De Novo Triacylglycerol Biosynthesis TG(20:4(5Z,8Z,11Z,14Z)/22:5(7Z,10Z,13Z,16Z,19Z)/20:4(5Z,8Z,11Z,14Z)) (PW139713)

Organism: Mus musculus
Category: Metabolic
Propagated by homology from PW025830

Description:
A triglyceride (TG, triacylglycerol, TAG, or triacylglyceride) is an ester derived from glycerol and three fatty acids. Triglycerides are the main constituents of body fat in humans and other animals, as well as vegetable fat. They are also present in the blood to enable the bidirectional transference of adipose fat and blood glucose from the liver, and are a major component of human skin oils. (Wikipedia) De novo biosynthesis of triglycerides is also known as the phosphatidic acid pathway, and it is mainly associated with the liver and adipose tissue. All membrane-localized enzymes are coloured dark green in the image. First, dihydroxyacetone phosphate (or glycerone phosphate) from glycolysis is used by the cytosolic enzyme glycerol-3-phosphate dehydrogenase [NAD(+)] to synthesize sn-glycerol 3-phosphate. Second, the mitochondrial outer membrane enzyme glycerol-3-phosphate acyltransferase esterifies an acyl-group to the sn-1 position of sn-glycerol 3-phosphate to form 1-acyl-sn-glycerol 3-phosphate (lysophosphatidic acid or LPA). The next three steps are localized to the endoplasmic reticulum membrane. The enzyme 1-acyl-sn-glycerol-3-phosphate acyltransferase converts LPA into phosphatidic acid (1,2-diacyl-sn-glycerol 3-phosphate) by esterifying an acyl-group to the sn-2 position of the glycerol backbone. Next, magnesium-dependent phosphatidate phosphatase catalyzes the conversion of phosphatidic acid into diacylglycerol. Last, the enzyme diacylglycerol O-acyltransferase synthesizes triacylglycerol from diacylglycerol and a fatty acyl-CoA.

Proteins:
Glycerol-3-phosphate dehydrogenase [NAD(+)], cytoplasmic (Gpd1, P13707); Glycerol-3-phosphate dehydrogenase [NAD(+)], cytoplasmic (Gpd1, Q5DTS5); Glycerol-3-phosphate acyltransferase; 1-acyl-sn-glycerol-3-phosphate acyltransferase

Genes in the diagram:
Gpam, Agpat1, Lpin1, Dgat1

Metabolites:
Arachidonyl-CoA; Clupanodonoyl-CoA; Coenzyme A; DG(20:4(5Z,8Z,11Z,14Z)/22:5(7Z,10Z,13Z,16Z,19Z)/0:0); Dihydroxyacetone phosphate; Glycerol 3-phosphate; Hydrogen Ion; LysoPA(20:4(5Z,8Z,11Z,14Z)/0:0); NAD; NADH; PA(20:4(5Z,8Z,11Z,14Z)/22:5(7Z,10Z,13Z,16Z,19Z)); Phosphate; TG(20:4(5Z,8Z,11Z,14Z)/22:5(7Z,10Z,13Z,16Z,19Z)/20:4(5Z,8Z,11Z,14Z)); Water

Reactions among these elements:
1. Dihydroxyacetone phosphate + NADH => Glycerol 3-phosphate + NAD; catalyst: Glycerol-3-phosphate dehydrogenase [NAD(+)], cytoplasmic (Gpd1)
2. Arachidonyl-CoA + Glycerol 3-phosphate => Coenzyme A + LysoPA(20:4(5Z,8Z,11Z,14Z)/0:0); catalyst: Glycerol-3-phosphate acyltransferase (Gpam)
3. LysoPA(20:4(5Z,8Z,11Z,14Z)/0:0) + Clupanodonoyl-CoA => Coenzyme A + PA(20:4(5Z,8Z,11Z,14Z)/22:5(7Z,10Z,13Z,16Z,19Z)); catalyst: 1-Acyl-sn-glycerol-3-phosphate acyltransferase (Agpat2)
4. PA(20:4(5Z,8Z,11Z,14Z)/22:5(7Z,10Z,13Z,16Z,19Z)) + Water => DG(20:4(5Z,8Z,11Z,14Z)/22:5(7Z,10Z,13Z,16Z,19Z)/0:0) + Phosphate; catalyst: Phosphatidate phosphatase (Lpin1)
5. DG(20:4(5Z,8Z,11Z,14Z)/22:5(7Z,10Z,13Z,16Z,19Z)/0:0) + Arachidonyl-CoA => TG(20:4(5Z,8Z,11Z,14Z)/22:5(7Z,10Z,13Z,16Z,19Z)/20:4(5Z,8Z,11Z,14Z)) + Coenzyme A; catalyst: Diacylglycerol O-acyltransferase